# Cardiolipin Biosynthesis CL(i-12:0/i-14:0/i-19:0/21:0) (SMP0390698)

Organism: Homo sapiens
Category: Metabolite Pathway / Metabolic

## Summary
Cardiolipin (CL) is an important component of the inner mitochondrial membrane where it constitutes about 20% of the total lipid composition. It is essential for the optimal function of numerous enzymes that are involved in mitochondrial energy metabolism (Wikipedia). Cardiolipin biosynthesis occurs mainly in the mitochondria, but there also exists an alternative synthesis route for CDP-diacylglycerol that takes place in the endoplasmic reticulum. This second route may supplement this pathway. All membrane-localized enzymes are coloured dark green in the image. First, dihydroxyacetone phosphate (or glycerone phosphate) from glycolysis is used by the cytosolic enzyme glycerol-3-phosphate dehydrogenase [NAD(+)] to synthesize sn-glycerol 3-phosphate. Second, the mitochondrial outer membrane enzyme glycerol-3-phosphate acyltransferase esterifies an acyl-group to the sn-1 position of sn-glycerol 3-phosphate to form 1-acyl-sn-glycerol 3-phosphate (lysophosphatidic acid or LPA). Third, the enzyme 1-acyl-sn-glycerol-3-phosphate acyltransferase converts LPA into phosphatidic acid (PA or 1,2-diacyl-sn-glycerol 3-phosphate) by esterifying an acyl-group to the sn-2 position of the glycerol backbone. PA is then transferred to the inner mitochondrial membrane to continue cardiolipin synthesis. Fourth, magnesium-dependent phosphatidate cytidylyltransferase catalyzes the conversion of PA into CDP-diacylglycerol. Fifth, CDP-diacylglycerol--glycerol-3-phosphate 3-phosphatidyltransferase synthesizes phosphatidylglycerophosphate (PGP). Sixth, phosphatidylglycerophosphatase and protein-tyrosine phosphatase dephosphorylates PGP to form phosphatidylglycerol (PG). Last, cardiolipin synthase catalyzes the synthesis of cardiolipin by transferring a phosphatidyl group from a second CDP-diacylglycerol to PG. It requires a divalent metal cation cofactor.

## Proteins
Glycerol-3-phosphate dehydrogenase [NAD(+)], cytoplasmic (GPD1, P21695); 1-Acyl-sn-glycerol-3-phosphate acyltransferase epsilon (AGPAT5, Q9NUQ2); Phosphatidate cytidylyltransferase 2 (CDS2, O95674); CDP-diacylglycerol--glycerol-3-phosphate 3-phosphatidyltransferase, mitochondrial (PGS1, Q32NB8); Phosphatidylglycerophosphatase and protein-tyrosine phosphatase 1 (PTPMT1, Q8WUK0); Cardiolipin synthase (CRLS1, Q9UJA2); Glycerol-3-phosphate acyltransferase

## Genes in the diagram
GPAM

## Metabolites
CDP-DG(i-12:0/i-14:0); Coenzyme A; Cytidine monophosphate; Cytidine triphosphate; Dihydroxyacetone phosphate; Glycerol 3-phosphate; Hydrogen Ion; Isododecanoyl-CoA; Isotetradecanoyl-CoA; LysoPA(i-12:0/0:0); NAD; NADH; PA(i-12:0/i-14:0); PG(16:0/16:0); PGP(i-12:0/i-14:0); Phosphate; Pyrophosphate; Water

## Reactions among these elements
1. Dihydroxyacetone phosphate + NADH => Glycerol 3-phosphate + NAD; catalyst: Glycerol-3-phosphate dehydrogenase [NAD(+)], cytoplasmic (GPD1)
2. Isododecanoyl-CoA + Glycerol 3-phosphate => Coenzyme A + LysoPA(i-12:0/0:0); catalyst: Glycerol-3-phosphate acyltransferase (GPAM)
3. LysoPA(i-12:0/0:0) + Isotetradecanoyl-CoA => PA(i-12:0/i-14:0) + Coenzyme A; catalyst: 1-Acyl-sn-glycerol-3-phosphate acyltransferase epsilon (AGPAT5)
4. Cytidine triphosphate + PA(i-12:0/i-14:0) => Pyrophosphate + CDP-DG(i-12:0/i-14:0); catalyst: Phosphatidate cytidylyltransferase 2 (CDS2)
5. CDP-DG(i-12:0/i-14:0) + Glycerol 3-phosphate => PGP(i-12:0/i-14:0) + Cytidine monophosphate; catalyst: CDP-diacylglycerol--glycerol-3-phosphate 3-phosphatidyltransferase, mitochondrial (PGS1)

## References
PMID 16678169, PMID 21173190, PMID 22409430, PMID 16460752, PMID 24549054, PMID 7772607, PMID 14702039, PMID 17974005